Xylene degradation - Paenarthrobacter sp. NyZ202
KEGG pathway pany00622
Organism: Paenarthrobacter sp. NyZ202 (Prokaryotes > Bacteria > Actinomycetota > Paenarthrobacter)
The steps and any description are KEGG's general ones. This genome's genes are matched to them by orthology.
Only part of this genome's gene assignments is listed here.
Class: Metabolism > Xenobiotics biodegradation and metabolism

[Reactions]
  2-Hydroxy-2,4-pentadienoate => 4-Hydroxy-2-oxopentanoate. 2-Hydroxy-2,4-pentadienoate + H2O <=> 4-Hydroxy-2-oxopentanoate (R02601, EC 4.2.1.80). Catalysed by 2-keto-4-pentenoate hydratase: ACPFL9_10000.
  4-Hydroxy-2-oxopentanoate => Pyruvate + Acetaldehyde. Acetaldehyde + Pyruvate <=> 4-Hydroxy-2-oxopentanoate (R00750, EC 4.1.3.39). Catalysed by 4-hydroxy 2-oxovalerate aldolase: dmpG (ACPFL9_10010), dmpG (ACPFL9_18470).
  2-Hydroxy-5-methyl-cis,cis-muconic semialdehyde => 2-Hydroxy-5-methyl-cis,cis-muconate. 2-Hydroxy-5-methyl-cis,cis-muconic semialdehyde + NAD+ + H2O <=> 2-Hydroxy-5-methyl-cis,cis-muconate + NADH + H+ (R05353, EC 1.2.1.85). Catalysed by aminomuconate-semialdehyde/2-hydroxymuconate-6-semialdehyde dehydrogenase: ACPFL9_18525.
